# RNA polymerase - Listeria monocytogenes La111 (serotype 1/2a)
KEGG pathway lmoe03020
Organism: Listeria monocytogenes La111 (serotype 1/2a) (Prokaryotes > Bacteria > Bacilli > Listeria)
Genes are placed on KEGG's reference pathway by orthology. The organism may not use every step.
Class: Genetic Information Processing > Transcription

Genes:
BN418_3087: DNA-directed RNA polymerase subunit alpha [K03040; EC 2.7.7.6]
BN418_0291: DNA-directed RNA polymerase subunit beta' [K03046; EC 2.7.7.6]
BN418_3028: DNA-directed RNA polymerase subunit delta [K03048]
BN418_2198: DNA-directed RNA polymerase subunit omega [K03060; EC 2.7.7.6]
